One subsystem of KBase model GCF_000007005.1, a genome-scale metabolic model of Saccharolobus solfataricus P2: 17 reactions and 2 genes.
The model file names no subsystems; reactions are grouped by the subsystem or pathway that their identifiers have in BiGG, VMH, KEGG or MetaCyc, so a group may be only a fragment of its pathway.

reaction | equation | compartment | EC | gene rule | PMID
CDP-diacylglycerol synthetase (n-C14:1) | CTP + 1,2-ditetradec-7-enoyl-sn-glycerol 3-phosphate <-> PPi + H+ + CDP-1,2-ditetradec-7-enoylglycerol | cytosol | 2.7.7.41 | SSO_RS03910 | -
Phosphatidylglycerol synthase (n-C14:1) | Glycerol-3-phosphate + CDP-1,2-ditetradec-7-enoylglycerol <-> CMP + Phosphatidylglycerophosphate ditetradec-7-enoyl | cytosol | 2.7.8.5 | pgsA | -
CDP-diacylglycerol synthetase (n-C18:0) | CTP + 1,2-dioctadecanoyl-sn-glycerol 3-phosphate <-> PPi + H+ + CDP-1,2-dioctadecanoylglycerol | cytosol | 2.7.7.41 | SSO_RS03910 | -
Phosphatidylglycerol synthase (n-C18:0) | Glycerol-3-phosphate + CDP-1,2-dioctadecanoylglycerol <-> CMP + Phosphatidylglycerophosphate dioctadecanoyl | cytosol | 2.7.8.5 | pgsA | -
phosphatidylglycerol phosphate phosphatase (n-C18:0) | H2O + Phosphatidylglycerophosphate dioctadecanoyl -> Phosphate + H+ + Phosphatidylglycerol dioctadecanoyl | cytosol | 3.1.3.27 | - | -
Phosphatidylserine syntase (n-C18:0) | L-Serine + CDP-1,2-dioctadecanoylglycerol -> CMP + 2 H+ + phosphatidylserine dioctadecanoyl | cytosol | 2.7.8.8 | - | -
Phosphatidylserine decarboxylase (n-C18:0) | 2 H+ + phosphatidylserine dioctadecanoyl -> CO2 + phosphatidylethanolamine dioctadecanoyl | cytosol | 4.1.1.65 | - | -
CDP-diacylglycerol synthetase (n-C12:0) | CTP + 1,2-didodecanoyl-sn-glycerol 3-phosphate <-> PPi + H+ + CDP-1,2-didodecanoylglycerol | cytosol | 2.7.7.41 | SSO_RS03910 | -
Phosphatidylglycerol synthase (n-C12:0) | Glycerol-3-phosphate + CDP-1,2-didodecanoylglycerol <-> CMP + Phosphatidylglycerophosphate didodecanoyl | cytosol | 2.7.8.5 | pgsA | -
CDP-diacylglycerol synthetase (n-C16:1) | CTP + 1,2-dihexadec-9-enoyl-sn-glycerol 3-phosphate <-> PPi + H+ + CDP-1,2-dihexadec-9-enoylglycerol | cytosol | 2.7.7.41 | SSO_RS03910 | -
Phosphatidylglycerol synthase (n-C16:1) | Glycerol-3-phosphate + CDP-1,2-dihexadec-9-enoylglycerol <-> CMP + Phosphatidylglycerophosphate dihexadec-9-enoyl | cytosol | 2.7.8.5 | pgsA | -
CDP-diacylglycerol synthetase (n-C18:1) | CTP + 1,2-dioctadec-11-enoyl-sn-glycerol 3-phosphate <-> PPi + H+ + CDP-1,2-dioctadec-11-enoylglycerol | cytosol | 2.7.7.41 | SSO_RS03910 | -
Phosphatidylglycerol synthase (n-C18:1) | Glycerol-3-phosphate + CDP-1,2-dioctadec-11-enoylglycerol <-> CMP + Phosphatidylglycerophosphate dioctadec-11-enoyl | cytosol | 2.7.8.5 | pgsA | -
CDP-diacylglycerol synthetase (n-C16:0) | CTP + 1,2-dihexadecanoyl-sn-glycerol 3-phosphate <-> PPi + H+ + CDP-1,2-dihexadecanoylglycerol | cytosol | 2.7.7.41 | SSO_RS03910 | -
Phosphatidylglycerol synthase (n-C16:0) | Glycerol-3-phosphate + CDP-1,2-dihexadecanoylglycerol <-> CMP + Phosphatidylglycerophosphate dihexadecanoyl | cytosol | 2.7.8.5 | pgsA | -
CDP-diacylglycerol synthetase (n-C14:0) | CTP + 1,2-ditetradecanoyl-sn-glycerol 3-phosphate <-> PPi + H+ + CDP-1,2-ditetradecanoylglycerol | cytosol | 2.7.7.41 | SSO_RS03910 | -
Phosphatidylglycerol synthase (n-C14:0) | Glycerol-3-phosphate + CDP-1,2-ditetradecanoylglycerol <-> CMP + Phosphatidylglycerophosphate ditetradecanoyl | cytosol | 2.7.8.5 | pgsA | -

Genes: SSO_RS03910, pgsA

Subsystem: Glycerophospholipid metabolism